De Novo Triacylglycerol Biosynthesis TG(20:0/20:4(5Z,8Z,11Z,14Z)/22:2(13Z,16Z)) (SMP0091536, PW092557)

Organism: Rattus norvegicus
Category: Metabolic

Reactions
1. NADH + Dihydroxyacetone phosphate + Hydrogen Ion => NAD + Glycerol 3-phosphate; catalysed by Glycerol-3-phosphate dehydrogenase [NAD(+)], cytoplasmic (Gpd1l)
2. Eicosanoyl-CoA + Glycerol 3-phosphate => Coenzyme A + LPA(20:0/0:0); catalysed by Glycerol-3-phosphate acyltransferase 2, mitochondrial (Gpat2)
3. Transport: LPA(20:0/0:0) [Mitochondrial Outer Membrane] => LPA(20:0/0:0) [Endoplasmic Reticulum Membrane]
4. LPA(20:0/0:0) + Arachidonyl-CoA => Coenzyme A + PA(20:0/20:4(5Z,8Z,11Z,14Z)); catalysed by 1-acylglycerol-3-phosphate O-acyltransferase 1
5. Water + PA(20:0/20:4(5Z,8Z,11Z,14Z)) => DG(20:0/20:4(5Z,8Z,11Z,14Z)/0:0) + Phosphate; catalysed by Lipin 2
6. Docosadienoyl-CoA + DG(20:0/20:4(5Z,8Z,11Z,14Z)/0:0) => Coenzyme A + TG(20:0/20:4(5Z,8Z,11Z,14Z)/22:2(13Z,16Z)); catalysed by Diacylglycerol O-acyltransferase (Dgat1)

Linked pathways
Glycolysis via Dihydroxyacetone phosphate

Proteins
Glycerol-3-phosphate dehydrogenase [NAD(+)] (Gpd1l, D3ZAP9); Glycerol-3-phosphate acyltransferase 2, mitochondrial (Gpat2, D3ZI76); 1-acylglycerol-3-phosphate O-acyltransferase 1; Lipin 2; Diacylglycerol O-acyltransferase 1 (Dgat1, Q9ERM3)

Metabolites
Arachidonyl-CoA; Coenzyme A; DG(20:0/20:4(5Z,8Z,11Z,14Z)/0:0); Dihydroxyacetone phosphate; Docosadienoyl-CoA; Eicosanoyl-CoA; Glycerol 3-phosphate; Hydrogen Ion; LPA(20:0/0:0); NAD; NADH; PA(20:0/20:4(5Z,8Z,11Z,14Z)); Phosphate; TG(20:0/20:4(5Z,8Z,11Z,14Z)/22:2(13Z,16Z)); Water

Description
A triglyceride (TG, triacylglycerol, TAG, or triacylglyceride) is an ester derived from glycerol and three fatty acids. Triglycerides are the main constituents of body fat in humans and other animals, as well as vegetable fat. They are also present in the blood to enable the bidirectional transference of adipose fat and blood glucose from the liver, and are a major component of human skin oils (Wikipedia). De novo biosynthesis of triglycerides is also known as the phosphatidic acid pathway, and it is mainly associated with the liver and adipose tissue. All membrane-localized enzymes are coloured dark green in the image. First, dihydroxyacetone phosphate (or glycerone phosphate) from glycolysis is used by the cytosolic enzyme glycerol-3-phosphate dehydrogenase [NAD(+)] to synthesize sn-glycerol 3-phosphate. Second, the mitochondrial outer membrane enzyme glycerol-3-phosphate acyltransferase esterifies an acyl-group to the sn-1 position of sn-glycerol 3-phosphate to form 1-acyl-sn-glycerol 3-phosphate (lysophosphatidic acid or LPA). The next three steps are localized to the endoplasmic reticulum membrane. The enzyme 1-acyl-sn-glycerol-3-phosphate acyltransferase converts LPA into phosphatidic acid (1,2-diacyl-sn-glycerol 3-phosphate) by esterifying an acyl-group to the sn-2 position of the glycerol backbone. Next, magnesium-dependent phosphatidate phosphatase catalyzes the conversion of phosphatidic acid into diacylglycerol. Last, the enzyme diacylglycerol O-acyltransferase synthesizes triacylglycerol from diacylglycerol and a fatty acyl-CoA.